One subsystem of AGORA2 Escherichia coli P0298942 11, a genome-scale metabolic model of Escherichia coli P0298942 11, version 2.01: 3 reactions and 1 gene.

1. a-galactosidase (melibiose), EC 3.2.1.22
   H2O + Melibiose -> D-Galactose + D-glucose  (cytosol)
   Genes: ECP029894211_RS01695

2. a-galactosidase (stachyose), EC 3.2.1.22
   H2O + Stachyose <-> D-Galactose + Raffinose  (cytosol)
   Genes: ECP029894211_RS01695

3. Raffinose galactohydrolase, EC 3.2.1.22
   H2O + Raffinose -> D-Galactose + Sucrose  (cytosol)
   Genes: ECP029894211_RS01695

Subsystem: Plant polysaccharide degradation